L-histidine degradation III in Enterobacter hormaechei
Subsystem of Enterobacter-Hormaechei (paromita98/RECONSTRUCTION-OF-GENOME-SCALE-METABOLIC-MODEL), a genome-scale metabolic model of Enterobacter hormaechei. It holds 4 reactions and 4 genes.

- L-Histidine -> NH3 + Urocanate in the cytosol. L-histidine ammonia-lyase (urocanate-forming) (EC 4.3.1.3), encoded by NZ_CP035385_1_1369679_1371190.
- H2O + Urocanate -> H+ + 4-Imidazolone-5-propanoate in the cytosol. 4,5-Dihydro-4-oxo-5-imidazolepropanoate hydro-lyase (EC 4.2.1.49), encoded by NZ_CP035385_1_1367994_1369655.
- H2O + H+ + 4-Imidazolone-5-propanoate -> N-Formimino-L-glutamate in the cytosol. 4-imidazolone-5-propanoate amidohydrolase (EC 3.5.2.7), encoded by NZ_CP035385_1_1364954_1366171.
- H2O + 5-10-Methenyltetrahydrofolate <-> H+ + 10-Formyltetrahydrofolate in the cytosol. 5,10-Methenyltetrahydrofolate 5-hydrolase(decyclizing) (EC 3.5.4.9), encoded by NZ_CP035385_1_1121555_1120695.